Alanine and Aspartate Metabolism in Prevotella dentasini JCM 15908
Subsystem of EMBL GEMs Prevotella dentasini JCM 15908, a genome-scale metabolic model of Prevotella dentasini JCM 15908. It holds 4 reactions and 3 genes.
The model file names no subsystems; reactions are grouped by the subsystem or pathway that their identifiers have in BiGG, VMH, KEGG or MetaCyc, so a group may be only a fragment of its pathway.

- 4-Phospho-L-aspartate + H+ + Nicotinamide adenine dinucleotide phosphate - reduced => L-Aspartate 4-semialdehyde + Nicotinamide adenine dinucleotide phosphate + Phosphate in the cytosol. Aspartate semialdehyde dehydrogenase  irreversible (EC 1.2.1.11), encoded by WP_025002986.1.
- L-Asparagine + H2O => L-Aspartate + Ammonium in the cytosol. L-asparaginase (EC 3.5.1.38), encoded by WP_025003299.1.
- L-Aspartate => Fumarate + Ammonium in the cytosol. L-aspartase (EC 4.3.1.1), encoded by WP_025003059.1.
- L-Asparagine + H2O => L-Aspartate + Ammonium in the periplasm. L-asparaginase (EC 3.5.1.38), encoded by WP_025003299.1.